Latilactobacillus_curvatus_ELA214062_testmultiplegenomes (TheMEMOLab/SalmonMicrobialGenomeAtlas_SMGA): Alanine, aspartate and glutamate metabolism
Organism: Latilactobacillus curvatus
10 reactions and 10 genes.
The model file names no subsystems; reactions are grouped by the subsystem or pathway that their identifiers have in BiGG, VMH, KEGG or MetaCyc, so a group may be only a fragment of its pathway.

reaction | equation | compartment | EC | gene rule | PMID
Carbon dioxide ammonia ligase ADP forming carbamate phosphorylating | 2 ATP + H2O + CO2 + Ammonium -> 2 ADP + Phosphate + 3 H+ + Carbamoyl phosphate | cytosol | 6.3.4.16, 6.3.4.16- | Latilactobacillus_curvatus_ELA214062__testmultiplegenomes.RAST.CDS.1794 | -
L glutamate NAD plus oxidoreductase transaminating | NAD+ + 2 L-Glutamate -> H+ + NADH + L-Glutamine + 2-Oxoglutarate | cytosol | 1.4.1.14 | unknown gene | -
L Aspartate 2 oxoglutarate aminotransferase | 2-Oxoglutarate + L-Aspartate <-> L-Glutamate + Oxaloacetate | cytosol | 2.6.1.1 | Latilactobacillus_curvatus_ELA214062__testmultiplegenomes.RAST.CDS.1103 | -
L Glutamate ammonia ligase ADP forming | ATP + Ammonium + L-Glutamate -> ADP + Phosphate + H+ + L-Glutamine | cytosol | 6.3.1.2 | Latilactobacillus_curvatus_ELA214062__testmultiplegenomes.RAST.CDS.1243 | -
L Glutamine amidohydrolase | H2O + L-Glutamine -> Ammonium + L-Glutamate | cytosol | 3.5.1.2, 3.5.1.38, 6.3.5.4 | Latilactobacillus_curvatus_ELA214062__testmultiplegenomes.RAST.CDS.507 or Latilactobacillus_curvatus_ELA214062__testmultiplegenomes.RAST.CDS.506 | -
L glutamine D fructose 6 phosphate isomerase deaminating | L-Glutamine + D-Fructose 6-phosphate <-> L-Glutamate + D-Glucosamine 6-phosphate | cytosol | 2.6.1.16 | Latilactobacillus_curvatus_ELA214062__testmultiplegenomes.RAST.CDS.1099 | -
L aspartate L glutamine amido ligase AMP forming | ATP + H2O + L-Glutamine + L-Aspartate -> 2 H+ + Diphosphate + L-Glutamate + AMP + L-Asparagine | cytosol | 6.3.5.4 | Latilactobacillus_curvatus_ELA214062__testmultiplegenomes.RAST.CDS.446 | -
L Asparagine amidohydrolase | H2O + L-Asparagine -> Ammonium + L-Aspartate | cytosol | 3.5.1.1, 3.5.1.38 | Latilactobacillus_curvatus_ELA214062__testmultiplegenomes.RAST.CDS.639 | -
L aspartate 4 carboxy lyase L alanine forming | H+ + L-Aspartate -> CO2 + L-Alanine | cytosol | 4.1.1.12 | Latilactobacillus_curvatus_ELA214062__testmultiplegenomes.RAST.CDS.270 | -
aspartate racemase | L-Aspartate <-> D-Aspartate | cytosol | 5.1.1.13 | Latilactobacillus_curvatus_ELA214062__testmultiplegenomes.RAST.CDS.272 | -

Genes: Latilactobacillus_curvatus_ELA214062__testmultiplegenomes.RAST.CDS.1794, Latilactobacillus_curvatus_ELA214062__testmultiplegenomes.RAST.CDS.1243, Latilactobacillus_curvatus_ELA214062__testmultiplegenomes.RAST.CDS.507, Latilactobacillus_curvatus_ELA214062__testmultiplegenomes.RAST.CDS.506, Latilactobacillus_curvatus_ELA214062__testmultiplegenomes.RAST.CDS.1103, Latilactobacillus_curvatus_ELA214062__testmultiplegenomes.RAST.CDS.270, Latilactobacillus_curvatus_ELA214062__testmultiplegenomes.RAST.CDS.639, Latilactobacillus_curvatus_ELA214062__testmultiplegenomes.RAST.CDS.272, Latilactobacillus_curvatus_ELA214062__testmultiplegenomes.RAST.CDS.446, Latilactobacillus_curvatus_ELA214062__testmultiplegenomes.RAST.CDS.1099